Lactobacillus reuteri strain 103v (Tjmoutinho/Lactobacillus): Glycine, serine and threonine metabolism
Organism: Limosilactobacillus reuteri
12 reactions and 14 genes.
The model file names no subsystems; reactions are grouped by the subsystem or pathway that their identifiers have in BiGG, VMH, KEGG or MetaCyc, so a group may be only a fragment of its pathway.

reaction | equation | compartment | EC | gene rule | PMID
ATP:L-aspartate 4-phosphotransferase | ATP + L-Aspartate <=> ADP + 4-Phospho-L-aspartate | cytosol | 2.7.2.4 | 1598_._344_._peg_._781 | -
L-Aspartate-4-semialdehyde:NADP+ oxidoreductase (phosphorylating) | NADPH + H+ + 4-Phospho-L-aspartate => NADP + Phosphate + L-Aspartate4-semialdehyde | cytosol | 1.2.1.11 | 1598_._344_._peg_._788 or 1598_._344_._peg_._788 | -
ATP:(R)-glycerate 3-phosphotransferase | ATP + Glycerate <=> ADP + H+ + 3-Phosphoglycerate | cytosol | 2.7.1.31 | 1598_._344_._peg_._789 | -
rxn12191 | NADP + Choline <=> NADPH + H+ + Betaine aldehyde | cytosol | 1.1.1.-, 1.1.1.1 | 1598_._344_._peg_._2213 or 1598_._344_._peg_._2252 or 1598_._344_._peg_._881 or 1598_._344_._peg_._897 | -
choline dehydrogenase | NAD + Choline <=> NADH + H+ + Betaine aldehyde | cytosol | 1.1.1.1 | 1598_._344_._peg_._2213 or 1598_._344_._peg_._2252 or 1598_._344_._peg_._881 or 1598_._344_._peg_._897 | -
L-cystathionine cysteine-lyase (deaminating; 2-oxobutanoate-forming) | H2O + Cystathionine => NH3 + L-Cysteine + 2-Oxobutyrate | cytosol | 4.4.1.1 | 1598_._344_._peg_._645 | -
L-serine hydro-lyase (adding hydrogen sulfide, L-cysteine-forming) | L-Serine + H+ + H2S <=> H2O + L-Cysteine | cytosol | 4.2.1.22 | 1598_._344_._peg_._1511 | -
L-threonine acetaldehyde-lyase (glycine-forming) | Glycine + Acetaldehyde => L-Threonine | cytosol | 4.1.2.5 | - | -
L-serine ammonia-lyase | L-Serine => NH3 + Pyruvate | cytosol | 4.2.1.13, 4.3.1.17, 4.3.1.19 | 1598_._344_._peg_._1028 and 1598_._344_._peg_._1029 | -
5,10-Methylenetetrahydrofolate:glycine hydroxymethyltransferase | H2O + Glycine + 5-10-Methylenetetrahydrofolate <=> L-Serine + Tetrahydrofolate | cytosol | 2.1.2.1 | 1598_._344_._peg_._1326 | -
L-serine hydro-lyase [adding 1-C-(indol-3-yl)glycerol 3-phosphate; L-tryptophan and glyceraldehyde-3-phosphate-forming] | L-Serine + Indoleglycerol phosphate => H2O + L-Tryptophan + Glyceraldehyde3-phosphate | cytosol | 4.2.1.20 | 1598_._344_._peg_._156 | -
S-aminomethyldihydrolipoylprotein:(6S)-tetrahydrofolate aminomethyltransferase (ammonia-forming) | Tetrahydrofolate + S-Aminomethyldihydrolipoylprotein => NH3 + 5-10-Methylenetetrahydrofolate + Dihydrolipolprotein | cytosol | 2.1.2.10 | 1598_._344_._peg_._286 | -

Genes: 1598_._344_._peg_._1028, 1598_._344_._peg_._1029, 1598_._344_._peg_._781, 1598_._344_._peg_._789, 1598_._344_._peg_._1326, 1598_._344_._peg_._788, 1598_._344_._peg_._2213, 1598_._344_._peg_._2252, 1598_._344_._peg_._881, 1598_._344_._peg_._897, 1598_._344_._peg_._1511, 1598_._344_._peg_._286, 1598_._344_._peg_._645, 1598_._344_._peg_._156